Threonine and Lysine Metabolism in an organism or community that the file does not name
Subsystem of cleanWorkspace (franciscozorrilla/Chalmers-iGEM2018), a genome-scale metabolic model of an organism or community that the file does not name. It holds 14 reactions.

1. aspartate kinase, EC 2.7.2.4
   4-Phospho-L-aspartate + ADP <=> L-Aspartate + ATP  (system)

2. L-allo-threonine dehydrogenase, EC 1.1.1.381
   L-2-Amino-3-oxobutanoate + NADPH <=> L-Allo-threonine + NADP+  (system)

3. L-allo-Threonine Aldolase
   L-Allo-threonine => Acetaldehyde + Glycine  (system)

4. diaminopimelate epimerase, EC 5.1.1.7
   LL-2,6-Diaminoheptanedioate <=> meso-2,6-Diaminoheptanedioate  (system)

5. diaminopimelate decarboxylase, EC 4.1.1.20
   meso-2,6-Diaminoheptanedioate => CO2 + L-Lysine  (system)

6. aspartate-semialdehyde dehydrogenase, EC 1.2.1.11
   4-Phospho-L-aspartate + NADPH <=> L-Aspartate 4-semialdehyde + NADP+ + Phosphate  (system)

7. dihydrodipicolinate synthase, EC 4.2.1.52
   L-Aspartate 4-semialdehyde + Pyruvate => 2,3-Dihydrodipicolinate + 2 H2O  (system)

8. dihydrodipicolinate reductase (NADPH), EC 1.3.1.26
   2,3-Dihydrodipicolinate + NADPH => NADP+ + 2,3,4,5-Tetrahydrodipicolinate  (system)

9. LL-diaminopimelate aminotransferase, EC 2.6.1.83
   LL-2,6-Diaminoheptanedioate + 2-Oxoglutarate <=> L-Glutamate + H2O + 2,3,4,5-Tetrahydrodipicolinate  (system)

10. succinyldiaminopimelate transaminase, EC 2.6.1.17
   L-Glutamate + N-Succinyl-2-L-amino-6-oxoheptanedioate <=> 2-Oxoglutarate + N-Succinyl-LL-2,6-diaminoheptanedioate  (system)

11. homoserine dehydrogenase (NADPH), EC 1.1.1.3
   L-Aspartate 4-semialdehyde + NADPH <=> L-Homoserine + NADP+  (system)

12. homoserine kinase, EC 2.7.1.39
   ATP + L-Homoserine => ADP + O-Phospho-L-homoserine  (system)

13. threonine synthase, EC 4.2.3.1
   H2O + O-Phospho-L-homoserine => Phosphate + L-Threonine  (system)

14. Threonine aldolase
   L-Threonine => Acetaldehyde + Glycine  (system)